Pathway: Biosynthesis of secondary metabolites - Paraburkholderia aromaticivorans (part 2 of 3)
KEGG pathway parb01110
Organism: Paraburkholderia aromaticivorans (Prokaryotes > Bacteria > Betaproteobacteria > Paraburkholderia)
Projected from a reference pathway through KEGG orthologs, so not all of it need apply to this organism.

C5 isoprenoid biosynthesis, non-mevalonate pathway (module M00096, partly present):
3. 2-C-Methyl-D-erythritol 4-phosphate <=> 4-(Cytidine 5'-diphospho)-2-C-methyl-D-erythritol. 2-C-Methyl-D-erythritol 4-phosphate + CTP <=> 4-(Cytidine 5'-diphospho)-2-C-methyl-D-erythritol + Diphosphate (R05633, EC 2.7.7.60). Catalysed by 2-C-methyl-D-erythritol 4-phosphate cytidylyltransferase: CJU94_15795.
4. 4-(Cytidine 5'-diphospho)-2-C-methyl-D-erythritol <=> 2-Phospho-4-(cytidine 5'-diphospho)-2-C-methyl-D-erythritol. 4-(Cytidine 5'-diphospho)-2-C-methyl-D-erythritol + ATP <=> 2-Phospho-4-(cytidine 5'-diphospho)-2-C-methyl-D-erythritol + ADP (R05634, EC 2.7.1.148). Catalysed by 4-diphosphocytidyl-2-C-methyl-D-erythritol kinase: CJU94_03350.
5. 2-Phospho-4-(cytidine 5'-diphospho)-2-C-methyl-D-erythritol <=> 2-C-Methyl-D-erythritol 2,4-cyclodiphosphate. 2-Phospho-4-(cytidine 5'-diphospho)-2-C-methyl-D-erythritol <=> 2-C-Methyl-D-erythritol 2,4-cyclodiphosphate + CMP (R05637, EC 4.6.1.12). Catalysed by 2-C-methyl-D-erythritol 2,4-cyclodiphosphate synthase: CJU94_15790.
6. 2-C-Methyl-D-erythritol 2,4-cyclodiphosphate <=> 1-Hydroxy-2-methyl-2-butenyl 4-diphosphate. 2-C-Methyl-D-erythritol 2,4-cyclodiphosphate + 2 Reduced ferredoxin <=> 1-Hydroxy-2-methyl-2-butenyl 4-diphosphate + H2O + 2 Oxidized ferredoxin (R08689, EC 1.17.7.1). Catalysed by (E)-4-hydroxy-3-methylbut-2-enyl-diphosphate synthase: CJU94_12415. Alternatively: 1-Hydroxy-2-methyl-2-butenyl 4-diphosphate + H2O + Oxidized flavodoxin <=> 2-C-Methyl-D-erythritol 2,4-cyclodiphosphate + Reduced flavodoxin (R10859, EC 1.17.7.3). Catalysed by (E)-4-hydroxy-3-methylbut-2-enyl-diphosphate synthase: CJU94_12415.
7. 1-Hydroxy-2-methyl-2-butenyl 4-diphosphate <=> Isopentenyl diphosphate. 1-Hydroxy-2-methyl-2-butenyl 4-diphosphate + 2 Reduced ferredoxin + 2 H+ <=> Isopentenyl diphosphate + 2 Oxidized ferredoxin + H2O (R05884, EC 1.17.7.4). Catalysed by 4-hydroxy-3-methylbut-2-en-1-yl diphosphate reductase: CJU94_09240, CJU94_28505.
8. Isopentenyl diphosphate <=> Dimethylallyl diphosphate. Reaction R01123. No gene is listed for this step.

Lysine biosynthesis, DAP aminotransferase pathway, aspartate => lysine (module M00527, partly present):
1. L-Aspartate <=> 4-Phospho-L-aspartate. Reaction R00480 (CJU94_12600), as in step 1 of module M00018.
2. 4-Phospho-L-aspartate <=> L-Aspartate 4-semialdehyde. Reaction R02291 (asd), as in step 2 of module M00018.
3. L-Aspartate 4-semialdehyde <=> (2S,4S)-4-Hydroxy-2,3,4,5-tetrahydrodipicolinate. L-Aspartate 4-semialdehyde + Pyruvate <=> (2S,4S)-4-Hydroxy-2,3,4,5-tetrahydrodipicolinate + H2O (R10147, EC 4.3.3.7). Catalysed by 4-hydroxy-tetrahydrodipicolinate synthase: CJU94_12380, CJU94_22140, CJU94_26395, CJU94_28450, dapA (CJU94_32835), CJU94_33975, CJU94_34415.
4. (2S,4S)-4-Hydroxy-2,3,4,5-tetrahydrodipicolinate <=> 2,3,4,5-Tetrahydrodipicolinate. 2,3,4,5-Tetrahydrodipicolinate + NAD+ + H2O <=> (2S,4S)-4-Hydroxy-2,3,4,5-tetrahydrodipicolinate + NADH + H+ (R04198, EC 1.17.1.8). Catalysed by 4-hydroxy-tetrahydrodipicolinate reductase: CJU94_08040. Alternatively: 2,3,4,5-Tetrahydrodipicolinate + NADP+ + H2O <=> (2S,4S)-4-Hydroxy-2,3,4,5-tetrahydrodipicolinate + NADPH + H+ (R04199, EC 1.17.1.8). Catalysed by 4-hydroxy-tetrahydrodipicolinate reductase: CJU94_08040.
5. 2,3,4,5-Tetrahydrodipicolinate <=> LL-2,6-Diaminoheptanedioate. Reaction R07613. No gene is listed for this step.
6. LL-2,6-Diaminoheptanedioate <=> meso-2,6-Diaminoheptanedioate (R02735, EC 5.1.1.7). Catalysed by diaminopimelate epimerase: CJU94_04765.
7. meso-2,6-Diaminoheptanedioate <=> L-Lysine. meso-2,6-Diaminoheptanedioate <=> L-Lysine + CO2 (R00451, EC 4.1.1.20). Catalysed by diaminopimelate decarboxylase: lysA (CJU94_06905), CJU94_28245.

Ornithine-ammonia cycle (module M00978, partly present):
1. Ammonia <=> L-Glutamine. ATP + L-Glutamate + Ammonia <=> ADP + Orthophosphate + L-Glutamine (R00253, EC 6.3.1.2). Catalysed by glutamine synthetase: glnA (CJU94_12065), CJU94_24205.
2. L-Glutamine <=> Carbamoyl phosphate. 2 ATP + L-Glutamine + HCO3- + H2O <=> 2 ADP + Orthophosphate + L-Glutamate + Carbamoyl phosphate (R00575, EC 6.3.5.5). Catalysed by carbamoyl-phosphate synthase large subunit: carB (CJU94_10625); carbamoyl-phosphate synthase small subunit: CJU94_10620.
3. Carbamoyl phosphate <=> L-Citrulline. Carbamoyl phosphate + L-Ornithine <=> Orthophosphate + L-Citrulline (R01398, EC 2.1.3.3). Catalysed by ornithine carbamoyltransferase: argF (CJU94_08920), argF (CJU94_13370), CJU94_15680.
4. L-Citrulline <=> N-(L-Arginino)succinate. ATP + L-Citrulline + L-Aspartate <=> AMP + Diphosphate + N-(L-Arginino)succinate (R01954, EC 6.3.4.5). Catalysed by argininosuccinate synthase: CJU94_08915.
5. N-(L-Arginino)succinate <=> L-Arginine. N-(L-Arginino)succinate <=> Fumarate + L-Arginine (R01086, EC 4.3.2.1). Catalysed by argininosuccinate lyase: argH (CJU94_00870).
6. L-Arginine <=> CO2 + Ammonia. Reaction R13308. No gene is listed for this step.

C10-C20 isoprenoid biosynthesis, bacteria (module M00364, partly present):
1. Dimethylallyl diphosphate + Isopentenyl diphosphate <=> Geranyl diphosphate. Dimethylallyl diphosphate + Isopentenyl diphosphate <=> Diphosphate + Geranyl diphosphate (R01658, EC 2.5.1.1). Catalysed by farnesyl diphosphate synthase: CJU94_29530.
2. Geranyl diphosphate + Isopentenyl diphosphate <=> trans,trans-Farnesyl diphosphate. Geranyl diphosphate + Isopentenyl diphosphate <=> Diphosphate + trans,trans-Farnesyl diphosphate (R02003, EC 2.5.1.10). Catalysed by farnesyl diphosphate synthase: CJU94_29530.
3. trans,trans-Farnesyl diphosphate + Isopentenyl diphosphate <=> Geranylgeranyl diphosphate. Reaction R02061. No gene is listed for this step.

Further reactions:
  trans,trans-Farnesyl diphosphate <=> Presqualene diphosphate. 2 trans,trans-Farnesyl diphosphate <=> Diphosphate + Presqualene diphosphate (R00702, EC 2.5.1.21). Catalysed by farnesyl-diphosphate farnesyltransferase: CJU94_27110.
  Presqualene diphosphate <=> Squalene. Presqualene diphosphate + NADPH + H+ <=> Diphosphate + Squalene + NADP+ (R02872, EC 2.5.1.21). Catalysed by farnesyl-diphosphate farnesyltransferase: CJU94_27110.
  3-Oxo-OPC8-CoA <=> OPC6-CoA. OPC6-CoA + Acetyl-CoA <=> CoA + 3-Oxo-OPC8-CoA (R07891, EC 2.3.1.16). Catalysed by acetyl-CoA acyltransferase: CJU94_15355, CJU94_02945.
  3-Oxo-OPC6-CoA <=> OPC4-CoA. OPC4-CoA + Acetyl-CoA <=> CoA + 3-Oxo-OPC6-CoA (R07895, EC 2.3.1.16). Catalysed by acetyl-CoA acyltransferase: CJU94_15355, CJU94_02945.
  3-Oxo-OPC4-CoA <=> (+)-7-Isojasmonic acid CoA. (+)-7-Isojasmonic acid CoA + Acetyl-CoA <=> CoA + 3-Oxo-OPC4-CoA (R07899, EC 2.3.1.16). Catalysed by acetyl-CoA acyltransferase: CJU94_15355, CJU94_02945.
  Geranylgeranyl diphosphate <=> Prephytoene diphosphate. 2 Geranylgeranyl diphosphate <=> Diphosphate + Prephytoene diphosphate (R02065, EC 2.5.1.32). Catalysed by 15-cis-phytoene synthase: CJU94_15750.
  Prephytoene diphosphate <=> 15-cis-Phytoene. Prephytoene diphosphate <=> Diphosphate + 15-cis-Phytoene (R04218, EC 2.5.1.32). Catalysed by 15-cis-phytoene synthase: CJU94_15750.
  Acetyl-CoA <=> Acetoacetyl-CoA. 2 Acetyl-CoA <=> CoA + Acetoacetyl-CoA (R00238, EC 2.3.1.16, 2.3.1.9). Catalysed by acetyl-CoA C-acetyltransferase: CJU94_04245, CJU94_15355, CJU94_15910, CJU94_15940, CJU94_16755, CJU94_25585, CJU94_27560; acetyl-CoA acyltransferase: CJU94_15355, CJU94_02945.
  trans-Anhydromevalonate 5-phosphate <=> Isopentenyl phosphate. trans-Anhydromevalonate 5-phosphate <=> Isopentenyl phosphate + CO2 (R12895, EC 4.1.1.126). Catalysed by flavin prenyltransferase: CJU94_07325, CJU94_37975.
  Demethylmenaquinol <=> Menaquinol. Demethylmenaquinol + S-Adenosyl-L-methionine <=> Menaquinol + S-Adenosyl-L-homocysteine (R09736, EC 2.1.1.163). Catalysed by demethylmenaquinone methyltransferase / 2-methoxy-6-polyprenyl-1,4-benzoquinol methylase: CJU94_03015.
  D-Fructose 6-phosphate <=> D-Mannose 6-phosphate. D-Mannose 6-phosphate <=> D-Fructose 6-phosphate (R00772, EC 5.3.1.8). Catalysed by mannose-1-phosphate guanylyltransferase / mannose-6-phosphate isomerase: CJU94_02170, CJU94_15220, CJU94_16565.
  D-Mannose 6-phosphate <=> D-Mannose 1-phosphate (R01818, EC 5.4.2.8). Catalysed by phosphomannomutase / phosphoglucomutase: CJU94_01580.
  D-Mannose 1-phosphate <=> GDP-mannose. GTP + D-Mannose 1-phosphate <=> Diphosphate + GDP-mannose (R00885, EC 2.7.7.13). Catalysed by mannose-1-phosphate guanylyltransferase / mannose-6-phosphate isomerase: CJU94_02170, CJU94_15220, CJU94_16565.
  L-Galactose <=> L-Galactono-1,4-lactone. L-Galactose + NAD+ <=> L-Galactono-1,4-lactone + NADH + H+ (R07675, EC 1.1.1.122). Catalysed by D-threo-aldose 1-dehydrogenase: CJU94_28980.
  Uroporphyrinogen III <=> Precorrin 2. 2 S-Adenosyl-L-methionine + Uroporphyrinogen III <=> 2 S-Adenosyl-L-homocysteine + Precorrin 2 (R03194, EC 2.1.1.107). Catalysed by uroporphyrin-III C-methyltransferase: cobA (CJU94_01390), cobA (CJU94_15085), cobA (CJU94_21285); uroporphyrinogen III methyltransferase / synthase: CJU94_00845.
  Anthranilate <=> Anthraniloyl-CoA. ATP + Anthranilate + CoA <=> AMP + Diphosphate + Anthraniloyl-CoA (R00982, EC 6.2.1.32). Catalysed by 2-aminobenzoate-CoA ligase: CJU94_27910.
  Anthraniloyl-CoA <=> 2-Methylquinolin-4-ol. Anthraniloyl-CoA + 2 Malonyl-CoA <=> 2-Methylquinolin-4-ol + 3 CO2 + 3 CoA (R12049, EC 2.3.1.-). Catalysed by acyl carrier protein: CJU94_09645, CJU94_09650, CJU94_10395.
  Indoleglycerol phosphate <=> Indole. Indoleglycerol phosphate <=> Indole + D-Glyceraldehyde 3-phosphate (R02340, EC 4.2.1.20). Catalysed by tryptophan synthase alpha chain: CJU94_29260; tryptophan synthase beta chain: trpB.
  L-Methionine <=> S-Adenosyl-L-methionine. Orthophosphate + Diphosphate + S-Adenosyl-L-methionine <=> ATP + L-Methionine + H2O (R00177, EC 2.5.1.6). Catalysed by S-adenosylmethionine synthetase: CJU94_04755, CJU94_36530.
  L-4-Hydroxyphenylglycine + L-Arginine + L-Serine <=> Nocardicin G. 5 ATP + 3 L-4-Hydroxyphenylglycine + L-Arginine + L-Serine + H2O <=> 5 AMP + 5 Diphosphate + Nocardicin G + L-4-Hydroxyphenylglycyl-L-arginine (R10880). Catalysed by MbtH protein: CJU94_26945.
  Phosphoenolpyruvate <=> 3-Phosphonopyruvate (R00661, EC 5.4.2.9). Catalysed by phosphoenolpyruvate phosphomutase: aepX (CJU94_32420).
  3-Phosphonopyruvate <=> Phosphonoacetaldehyde. 3-Phosphonopyruvate <=> Phosphonoacetaldehyde + CO2 (R04053, EC 4.1.1.82). Catalysed by phosphonopyruvate decarboxylase: aepY (CJU94_32425).
  (S)-beta-Tyrosyl-[pcp] <=> (S)-3-Chloro-beta-tyrosyl-[pcp]. (S)-beta-Tyrosyl-[pcp] + FADH2 + Cl- + Oxygen + H+ <=> (S)-3-Chloro-beta-tyrosyl-[pcp] + FAD + 2 H2O (R11368, EC 1.14.19.-). Catalysed by flavin reductase: CJU94_16560.
  Prephenate <=> L-Arogenate. Oxaloacetate + L-Arogenate <=> L-Aspartate + Prephenate (R01731, EC 2.6.1.57). Catalysed by aromatic-amino-acid transaminase: CJU94_18240.
  (R)-2-Aza-beta-tyrosyl-[pcp] <=> (R)-2-Aza-3-chloro-beta-tyrosyl-[pcp]. (R)-2-Aza-beta-tyrosyl-[pcp] + FADH2 + Cl- + Oxygen + H+ <=> (R)-2-Aza-3-chloro-beta-tyrosyl-[pcp] + FAD + 2 H2O (R11393, EC 1.14.19.-). Catalysed by flavin reductase: CJU94_16560.
  L-Arogenate <=> L-Phenylalanine. L-Arogenate <=> L-Phenylalanine + H2O + CO2 (R00691, EC 4.2.1.51, 4.2.1.91). Catalysed by cyclohexadienyl dehydratase: CJU94_05735; chorismate mutase / prephenate dehydratase: pheA.
  3-Dehydroshikimate <=> 3,4-Dihydroxybenzoate. 3-Dehydroshikimate <=> 3,4-Dihydroxybenzoate + H2O (R01627, EC 4.2.1.118). Catalysed by 3-dehydroshikimate dehydratase: CJU94_24635.
  L-Glutamate + L-Cysteine => gamma-L-Glutamyl-L-cysteine. ATP + L-Glutamate + L-Cysteine <=> ADP + Orthophosphate + gamma-L-Glutamyl-L-cysteine (R00894, EC 6.3.2.2). Catalysed by glutamate---cysteine ligase: gshA (CJU94_03930), CJU94_05420.
  L-Histidine => Hercynine. L-Histidine + 3 S-Adenosyl-L-methionine + H+ <=> Hercynine + 3 S-Adenosyl-L-homocysteine (R01169, EC 2.1.1.44). Catalysed by L-histidine Nalpha-methyltransferase: egtD (CJU94_28475).
  trans,trans-Farnesyl diphosphate <=> di-trans,poly-cis-Undecaprenyl diphosphate. trans,trans-Farnesyl diphosphate + 8 Isopentenyl diphosphate <=> di-trans,poly-cis-Undecaprenyl diphosphate + 8 Diphosphate (R06447, EC 2.5.1.31). Catalysed by undecaprenyl diphosphate synthase: uppS (CJU94_12885).
  trans,trans-Farnesyl diphosphate <=> all-trans-Octaprenyl diphosphate. trans,trans-Farnesyl diphosphate + 5 Isopentenyl diphosphate <=> all-trans-Octaprenyl diphosphate + 5 Diphosphate (R09248, EC 2.5.1.90). Catalysed by octaprenyl-diphosphate synthase: CJU94_07720, CJU94_40095.
  S-Farnesyl protein <=> Protein C-terminal S-farnesyl-L-cysteine. S-Farnesyl protein + H2O <=> Protein C-terminal S-farnesyl-L-cysteine + Peptide (R09845, EC 3.4.24.84). Catalysed by STE24 endopeptidase: CJU94_10090.
  Acyl-carrier protein + Malonyl-CoA <=> Malonyl-[acyl-carrier protein]. Malonyl-CoA + Acyl-carrier protein <=> CoA + Malonyl-[acyl-carrier protein] (R01626, EC 2.3.1.39). Catalysed by [acyl-carrier-protein] S-malonyltransferase: fabD (CJU94_10385).
  Acetyl-CoA <=> Malonyl-CoA. ATP + Acetyl-CoA + HCO3- <=> ADP + Orthophosphate + Malonyl-CoA (R00742, EC 6.4.1.2). Catalysed by acetyl-CoA carboxylase, biotin carboxylase subunit: accC (CJU94_07835); acetyl-CoA carboxylase carboxyl transferase subunit alpha: CJU94_12590; acetyl-CoA carboxylase carboxyl transferase subunit beta: CJU94_29265; acetyl-CoA carboxylase biotin carboxyl carrier protein: accB (CJU94_07840).
  Acetaldehyde <=> Acetate. Acetaldehyde + NAD+ + H2O <=> Acetate + NADH + H+ (R00710, EC 1.2.1.3). Catalysed by aldehyde dehydrogenase (NAD+): CJU94_00800, CJU94_13770, CJU94_17490, CJU94_22200, CJU94_27445, CJU94_29890, CJU94_31770, CJU94_32020, CJU94_32300.
  Acetate <=> Acetyl-CoA. ATP + Acetate + CoA <=> AMP + Diphosphate + Acetyl-CoA (R00235, EC 6.2.1.1). Catalysed by acetyl-CoA synthetase: CJU94_11275, acs (CJU94_13285), acs (CJU94_18040), CJU94_23590.
  Propanoyl-CoA + Acetyl-CoA <=> 2-Methylacetoacetyl-CoA. Propanoyl-CoA + Acetyl-CoA <=> CoA + 2-Methylacetoacetyl-CoA (R00927, EC 2.3.1.16). Catalysed by acetyl-CoA acyltransferase: CJU94_15355, CJU94_02945.
  cis-beta-D-Glucosyl-2-hydroxycinnamate <=> cis-2-Hydroxycinnamate. cis-beta-D-Glucosyl-2-hydroxycinnamate + H2O <=> cis-2-Hydroxycinnamate + D-Glucose (R04998, EC 3.2.1.21). Catalysed by beta-glucosidase: CJU94_32935.
  Acetaldehyde <=> Acetate. Acetaldehyde + NADP+ + H2O <=> Acetate + NADPH + H+ (R00711, EC 1.2.1.-). Catalysed by aldehyde dehydrogenase: CJU94_14955.
  Malonyl-CoA <=> Dodecanoyl-[acyl-carrier protein]. Malonyl-CoA + Acetyl-CoA <=> Dodecanoyl-[acyl-carrier protein] (R11671). Catalysed by 3-oxoacyl-[acyl-carrier protein] reductase: fabG (CJU94_00805), CJU94_09700, fabG (CJU94_10390), CJU94_14525, CJU94_14605, CJU94_16745, CJU94_17950, CJU94_18750, CJU94_29840, CJU94_39925, CJU94_39930; enoyl-[acyl-carrier protein] reductase I: CJU94_12615, CJU94_15695, CJU94_27595; [acyl-carrier-protein] S-malonyltransferase: fabD.
  4-Hydroxybenzoyl-CoA <=> 4-Hydroxybenzoate. 4-Hydroxybenzoyl-CoA + H2O <=> 4-Hydroxybenzoate + CoA (R01301, EC 3.1.2.23). Catalysed by 4-hydroxybenzoyl-CoA thioesterase: CJU94_27900.
  Phosphoenolpyruvate + Glycerone <=> Pyruvate + Glycerone phosphate (R01012, EC 2.7.1.121). Catalysed by phosphoenolpyruvate---glycerone phosphotransferase subunit DhaK: CJU94_17590.
  Pyruvate <=> Phosphoenolpyruvate. ATP + Pyruvate + H2O <=> AMP + Phosphoenolpyruvate + Orthophosphate (R00199, EC 2.7.9.2). Catalysed by pyruvate, water dikinase: CJU94_12950, CJU94_13510.
  Pyruvate <=> Phosphoenolpyruvate. ATP + Pyruvate <=> ADP + Phosphoenolpyruvate (R00200, EC 2.7.1.40). Catalysed by pyruvate kinase: pyk (CJU94_08585), pyk (CJU94_11955).
  Pyruvate <=> Acetyl-CoA. Pyruvate + CoA + NAD+ <=> Acetyl-CoA + CO2 + NADH + H+ (R00209, EC 1.2.1.104). Catalysed by pyruvate dehydrogenase E1 component: CJU94_05330, aceE (CJU94_12150), CJU94_24750; dihydrolipoyl dehydrogenase: lpdA; pyruvate dehydrogenase E2 component (dihydrolipoyllysine-residue acetyltransferase): aceF (CJU94_12155), aceF (CJU94_24705), CJU94_27740.
  Oxaloacetate <=> Phosphoenolpyruvate. GTP + Oxaloacetate <=> GDP + Phosphoenolpyruvate + CO2 (R00431, EC 4.1.1.32). Catalysed by phosphoenolpyruvate carboxykinase (GTP): CJU94_05000.
  Oxaloacetate <=> Phosphoenolpyruvate. ITP + Oxaloacetate <=> IDP + Phosphoenolpyruvate + CO2 (R00726, EC 4.1.1.32). Catalysed by phosphoenolpyruvate carboxykinase (GTP): CJU94_05000.
  4-Coumarate <=> 4-Hydroxystyrene. 4-Coumarate <=> 4-Hydroxystyrene + CO2 (R02952, EC 4.1.1.102). Catalysed by flavin prenyltransferase: CJU94_07325, CJU94_37975.
  Feruloyl-CoA <=> 4-Hydroxy-3-methoxyphenyl-beta-hydroxypropanoyl-CoA. Feruloyl-CoA + H2O <=> 4-Hydroxy-3-methoxyphenyl-beta-hydroxypropanoyl-CoA (R05772, EC 4.1.2.61). Catalysed by feruloyl-CoA hydratase/lyase: CJU94_22040.
  4-Hydroxy-3-methoxyphenyl-beta-hydroxypropanoyl-CoA <=> 4-Hydroxy-3-methoxy-benzaldehyde. 4-Hydroxy-3-methoxyphenyl-beta-hydroxypropanoyl-CoA <=> 4-Hydroxy-3-methoxy-benzaldehyde + Acetyl-CoA (R05773, EC 4.1.2.61). Catalysed by feruloyl-CoA hydratase/lyase: CJU94_22040.
  Sinapyl alcohol <=> Syringyl lignin (R03919, EC 1.11.1.21). Catalysed by catalase-peroxidase: katG (CJU94_08995).
  L-Tyrosine <=> 3-(4-Hydroxyphenyl)pyruvate. L-Tyrosine + 2-Oxoglutarate <=> 3-(4-Hydroxyphenyl)pyruvate + L-Glutamate (R00734, EC 2.6.1.57, 2.6.1.9). Catalysed by histidinol-phosphate aminotransferase: CJU94_03375, CJU94_07130, CJU94_09910; aromatic-amino-acid transaminase: CJU94_18240.
  Coniferyl alcohol <=> Guaiacyl lignin (R02596, EC 1.11.1.21). Catalysed by catalase-peroxidase: katG.
  4-Coumaryl alcohol <=> p-Hydroxyphenyl lignin (R04007, EC 1.11.1.21). Catalysed by catalase-peroxidase: katG.
  Dimethylallyl diphosphate <=> tRNA containing 6-isopentenyladenosine. Dimethylallyl diphosphate + tRNA adenine <=> Diphosphate + tRNA containing 6-isopentenyladenosine (R01122, EC 2.5.1.75). Catalysed by tRNA dimethylallyltransferase: CJU94_02490.
  Dimethylallyl diphosphate <=> 1-Hydroxy-2-methyl-2-butenyl 4-diphosphate. Dimethylallyl diphosphate + 2 Oxidized ferredoxin + H2O <=> 1-Hydroxy-2-methyl-2-butenyl 4-diphosphate + 2 Reduced ferredoxin + 2 H+ (R08210, EC 1.17.7.4). Catalysed by 4-hydroxy-3-methylbut-2-en-1-yl diphosphate reductase: CJU94_09240, CJU94_28505.
  Menaquinone <=> Menaquinol. Menaquinone + H+ + NADH <=> Menaquinol + NAD+ (R02964, EC 1.6.5.2). Catalysed by NAD(P)H dehydrogenase (quinone): CJU94_32820; NAD(P)H dehydrogenase (quinone): CJU94_06500, wrbA (CJU94_11055); NAD(P)H dehydrogenase (quinone): CJU94_30765, CJU94_34085.
  Phylloquinol <=> Phylloquinone. Phylloquinone + NADH + H+ <=> Phylloquinol + NAD+ (R03816, EC 1.6.5.2). Catalysed by NAD(P)H dehydrogenase (quinone): CJU94_32820; NAD(P)H dehydrogenase (quinone): CJU94_06500, wrbA; NAD(P)H dehydrogenase (quinone): CJU94_30765, CJU94_34085.
  L-Valine <=> 3-Methyl-2-oxobutanoic acid. L-Valine + Pyruvate <=> 3-Methyl-2-oxobutanoic acid + L-Alanine (R01215, EC 2.6.1.66). Catalysed by alanine-synthesizing transaminase: CJU94_16140.
  2-Oxoglutarate <=> Succinyl-CoA. 2-Oxoglutarate + CoA + NAD+ <=> Succinyl-CoA + CO2 + NADH + H+ (R08549, EC 1.2.1.105). Catalysed by 2-oxoglutarate dehydrogenase E1 component: CJU94_01150, CJU94_16920; dihydrolipoyl dehydrogenase: lpdA; 2-oxoglutarate dehydrogenase E2 component (dihydrolipoamide succinyltransferase): CJU94_16915.
  L-Glutamate <=> 2-Oxoglutarate. 2 L-Glutamate + NADP+ <=> L-Glutamine + 2-Oxoglutarate + NADPH + H+ (R00114, EC 1.4.1.13). Catalysed by glutamate synthase (NADPH) large chain: CJU94_06975; glutamate synthase (NADPH) small chain: gltD (CJU94_06980).
  L-Glutamate <=> L-Glutamyl 5-phosphate. ATP + L-Glutamate <=> ADP + L-Glutamyl 5-phosphate (R00239, EC 2.7.2.11). Catalysed by glutamate 5-kinase: CJU94_07740.
  L-Glutamate <=> N-Acetyl-L-glutamate. Acetyl-CoA + L-Glutamate <=> CoA + N-Acetyl-L-glutamate (R00259, EC 2.3.1.1). Catalysed by amino-acid N-acetyltransferase: CJU94_00260, CJU94_01975; glutamate N-acetyltransferase / amino-acid N-acetyltransferase: CJU94_07665; amino-acid N-acetyltransferase: CJU94_12025.
  N-Acetyl-L-glutamate <=> N-Acetyl-L-glutamate 5-phosphate. ATP + N-Acetyl-L-glutamate <=> ADP + N-Acetyl-L-glutamate 5-phosphate (R02649, EC 2.7.2.8). Catalysed by acetylglutamate kinase: argB (CJU94_04825).
  Uroporphyrinogen I <=> Coproporphyrinogen I. Uroporphyrinogen I <=> Coproporphyrinogen I + 4 CO2 (R04972, EC 4.1.1.37). Catalysed by uroporphyrinogen decarboxylase: CJU94_05740.
  Protoporphyrin <=> Magnesium protoporphyrin. ATP + Protoporphyrin + Magnesium cation + H2O <=> ADP + Orthophosphate + Magnesium protoporphyrin + 2 H+ (R03877, EC 6.6.1.1). Catalysed by magnesium chelatase subunit I: CJU94_21300.
  Heme <=> Heme O. Heme + H2O + trans,trans-Farnesyl diphosphate <=> Heme O + Diphosphate (R07411, EC 2.5.1.141). Catalysed by heme o synthase: CJU94_03795.
  Heme O <=> Heme A. Heme O + H2O + 2 Acceptor <=> Heme A + 2 Reduced acceptor (R07412, EC 1.17.99.9). Catalysed by heme a synthase: CJU94_03800.
  Heme <=> Biliverdin-IX-delta. Heme + 3 Reduced acceptor + 3 Oxygen <=> Biliverdin-IX-delta + CO + Fe2+ + 3 Acceptor + 3 H2O (R11816, EC 1.14.99.58). Catalysed by heme oxygenase (biliverdin-IX-beta and delta-forming): CJU94_04550.
  3-Phospho-D-glycerate <=> 3-Phospho-D-glyceroyl phosphate. ATP + 3-Phospho-D-glycerate <=> ADP + 3-Phospho-D-glyceroyl phosphate (R01512, EC 2.7.2.3). Catalysed by phosphoglycerate kinase: pgk (CJU94_08580).
  3-Phospho-D-glycerate <=> 3-Phosphonooxypyruvate. 3-Phospho-D-glycerate + NAD+ <=> 3-Phosphonooxypyruvate + NADH + H+ (R01513, EC 1.1.1.95). Catalysed by D-3-phosphoglycerate dehydrogenase / 2-oxoglutarate reductase: CJU94_05005.
  L-Serine <=> Pyruvate. L-Serine <=> Pyruvate + Ammonia (R00220, EC 4.3.1.17, 4.3.1.19). Catalysed by L-serine dehydratase: CJU94_05780, CJU94_21525; threonine dehydratase: ilvA (CJU94_03040), ilvA (CJU94_14245), CJU94_15810.
  L-Serine <=> O-Phospho-L-serine. O-Phospho-L-serine + H2O <=> L-Serine + Orthophosphate (R00582, EC 3.1.3.3). Catalysed by phosphoserine phosphatase: serB (CJU94_15895).
  O-Phospho-L-serine <=> 3-Phosphonooxypyruvate. O-Phospho-L-serine + 2-Oxoglutarate <=> 3-Phosphonooxypyruvate + L-Glutamate (R04173, EC 2.6.1.52). Catalysed by phosphoserine aminotransferase: CJU94_09900.
  L-Cystathionine <=> L-Homocysteine. L-Cystathionine + H2O <=> L-Homocysteine + Ammonia + Pyruvate (R01286, EC 4.4.1.13). Catalysed by cysteine-S-conjugate beta-lyase: CJU94_15900.
  L-Homocysteine <=> L-Methionine. 5-Methyltetrahydrofolate + L-Homocysteine <=> Tetrahydrofolate + L-Methionine (R00946, EC 2.1.1.13). Catalysed by 5-methyltetrahydrofolate--homocysteine methyltransferase: CJU94_04175, CJU94_04180.
  2-(2'-Methylthio)ethylmalic acid <=> 3-(2'-Methylthio)ethylmalic acid (R08620, EC 4.2.1.170). Catalysed by 3-isopropylmalate/(R)-2-methylmalate dehydratase large subunit: CJU94_24285, leuC, CJU94_30530.
  2-Oxo-5-methylthiopentanoic acid <=> Homomethionine. 2-Oxo-5-methylthiopentanoic acid + L-Amino acid <=> Homomethionine + 2-Oxo acid (R08622, EC 2.6.1.-). Catalysed by branched-chain amino acid aminotransferase: CJU94_08565.
  L-Homocysteine <=> L-Methionine. 5-Methyltetrahydropteroyltri-L-glutamate + L-Homocysteine <=> Tetrahydropteroyltri-L-glutamate + L-Methionine (R04405, EC 2.1.1.14). Catalysed by 5-methyltetrahydropteroyltriglutamate--homocysteine methyltransferase: CJU94_22940.
  D-Glycerate <=> 2-Phospho-D-glycerate. D-Glycerate + ATP <=> 2-Phospho-D-glycerate + ADP (R08572, EC 2.7.1.165). Catalysed by glycerate 2-kinase: CJU94_15485; glycerate 2-kinase: CJU94_11960.
  2-Phospho-D-glycerate <=> Phosphoenolpyruvate. 2-Phospho-D-glycerate <=> Phosphoenolpyruvate + H2O (R00658, EC 4.2.1.11). Catalysed by enolase 1/2/3: CJU94_11950, CJU94_12320.
  2-Phospho-D-glycerate <=> 3-Phospho-D-glycerate (R01518, EC 5.4.2.11). Catalysed by 2,3-bisphosphoglycerate-dependent phosphoglycerate mutase: gpmA (CJU94_03895), CJU94_23985; 2,3-bisphosphoglycerate-dependent phosphoglycerate mutase: CJU94_08220.
  Ammonia <=> Carbamoyl phosphate. ATP + Ammonia + HCO3- <=> ADP + Carbamoyl phosphate + H2O (R00150, EC 2.7.2.2). Catalysed by carbamate kinase: arcC (CJU94_15685).
  Ammonia <=> L-Glutamine. L-Glutamine + H2O <=> L-Glutamate + Ammonia (R00256, EC 3.5.1.2, 6.3.5.5). Catalysed by glutaminase: CJU94_30695; carbamoyl-phosphate synthase large subunit: carB; carbamoyl-phosphate synthase small subunit: CJU94_10620.
  L-Proline <=> (S)-1-Pyrroline-5-carboxylate. L-Proline + NAD+ <=> (S)-1-Pyrroline-5-carboxylate + NADH + H+ (R01248, EC 1.5.1.2). Catalysed by pyrroline-5-carboxylate reductase: CJU94_02660.
  L-Proline <=> (S)-1-Pyrroline-5-carboxylate. L-Proline + NADP+ <=> (S)-1-Pyrroline-5-carboxylate + NADPH + H+ (R01251, EC 1.5.1.2). Catalysed by pyrroline-5-carboxylate reductase: CJU94_02660.
  L-Proline <=> (S)-1-Pyrroline-5-carboxylate. L-Proline + Quinone <=> (S)-1-Pyrroline-5-carboxylate + Hydroquinone (R01253, EC 1.5.5.2). Catalysed by RHH-type transcriptional regulator, proline utilization regulon repressor / proline dehydrogenase / delta 1-pyrroline-5-carboxylate dehydrogenase: putA (CJU94_05765).
  ATP + Glycerol <=> ADP + sn-Glycerol 3-phosphate (R00847, EC 2.7.1.30). Catalysed by glycerol kinase: glpK (CJU94_08355).
  Links 1-Acylglycerol and Glycerol. 1-Acylglycerol + H2O <=> Glycerol + Fatty acid (R01351, EC 3.1.1.23). Catalysed by acylglycerol lipase: CJU94_09990.
  Links D-Glyceraldehyde and D-Glycerate. D-Glyceraldehyde + NAD+ + H2O <=> D-Glycerate + NADH + H+ (R01752, EC 1.2.1.3). Catalysed by aldehyde dehydrogenase (NAD+): CJU94_00800, CJU94_13770, CJU94_17490, CJU94_22200, CJU94_27445, CJU94_29890, CJU94_31770, CJU94_32020, CJU94_32300.
  Phosphatidate <=> CDP-diacylglycerol. CDP-diacylglycerol + H2O <=> CMP + Phosphatidate (R01797, EC 3.6.1.26). Catalysed by CDP-diacylglycerol pyrophosphatase: CJU94_23970.
  CDP-diacylglycerol <=> Phosphatidylserine. CDP-diacylglycerol + L-Serine <=> CMP + Phosphatidylserine (R01800, EC 2.7.8.8). Catalysed by CDP-diacylglycerol---serine O-phosphatidyltransferase: pssA (CJU94_18600).
  Phosphatidylserine <=> Phosphatidylethanolamine. Phosphatidylserine <=> Phosphatidylethanolamine + CO2 (R02055, EC 4.1.1.65). Catalysed by phosphatidylserine decarboxylase: CJU94_18605.
  Phosphatidate <=> CDP-diacylglycerol. CTP + Phosphatidate <=> Diphosphate + CDP-diacylglycerol (R01799, EC 2.7.7.41). Catalysed by phosphatidate cytidylyltransferase: CJU94_12890.
  Phosphatidate <=> 1-Acyl-sn-glycerol 3-phosphate. Phosphatidate + CoA <=> 1-Acyl-sn-glycerol 3-phosphate + Acyl-CoA (R02241, EC 2.3.1.51). Catalysed by 1-acyl-sn-glycerol-3-phosphate acyltransferase: CJU94_01870, CJU94_02840, CJU94_23905.
  Phosphatidylcholine <=> 1,2-Diacyl-sn-glycerol. Phosphatidylcholine + H2O <=> 1,2-Diacyl-sn-glycerol + Choline phosphate (R01312, EC 3.1.4.3). Catalysed by phospholipase C: CJU94_00790, CJU94_11360, CJU94_21410, CJU94_28220, CJU94_34160.
  1,2-Diacyl-sn-glycerol <=> Phosphatidate. ATP + 1,2-Diacyl-sn-glycerol <=> ADP + Phosphatidate (R02240, EC 2.7.1.107). Catalysed by diacylglycerol kinase (ATP): CJU94_18655.
